SRR9220057.asm1 (Gibbons-Lab/2021_microbiome_course_data): Energy Metabolism
Organism: an organism or community that the file does not name
7 reactions and 15 genes.
The model file names no subsystems; reactions are grouped by the subsystem or pathway that their identifiers have in BiGG, VMH, KEGG or MetaCyc, so a group may be only a fragment of its pathway.

- 2 Ferrocytochrome C [cytosol] + 4 H+ [cytosol] + 0.5 O2 [cytosol] => 2 Ferricytochrome c [cytosol] + H2O [cytosol] + 2 H+ [periplasm]. Cytochrome-c oxidase (2 protons translocated) periplasm (EC 1.9.3.1), encoded by k141_333_13 and k141_333_14.
- Ferricytochrome c + Ferrocytochrome c C42H53FeN8O6S2 <=> Ferricytochrome b + Ferrocytochrome C in the cytosol. Cytochrome b Cytochrome c electron transfer, encoded by k141_2034_2.
- 2 Ferricytochrome b [cytosol] + Menaquinol 8 [cytosol] => 2 Ferrocytochrome c C42H53FeN8O6S2 [cytosol] + 2 H+ [periplasm] + Menaquinone 8 [cytosol]. Cytochrome b Menaquinone oxidoreductase, encoded by k141_2647_26.
- Flavin adenine dinucleotide reduced + Menaquinone 8 => Flavin adenine dinucleotide oxidized + Menaquinol 8 in the cytosol. Menaquinone:FAD oxidoreductase, encoded by k141_102_69 or k141_376_2 or k141_376_3.
- 2 Ferricytochrome c [cytosol] + H+ [cytosol] + Menaquinol 8 [cytosol] => 2 Ferrocytochrome C [cytosol] + 3 H+ [periplasm] + Menaquinone 8 [cytosol]. Menaquinone cytochrome oxidoreductase (periplasmic) 3 proton translocated / 2e-, encoded by k141_1534_1.
- Formate [periplasm] + 3 H+ [cytosol] + Menaquinone 8 [cytosol] => CO2 [periplasm] + 2 H+ [periplasm] + Menaquinol 8 [cytosol]. Formate Dehydrogenase (menaquinone-8) (periplasm) 2 protons (EC 1.2.2.1), encoded by k141_1740_4 and k141_1740_5.
- Hydrogen [cytosol] + 2 H+ [cytosol] + Menaquinone 8 [cytosol] => 2 H+ [extracellular space] + Menaquinol 8 [cytosol]. Hydrogenase (menaquinone8: 2 protons), encoded by k141_1511_9 and k141_2606_155 and k141_710_52 and k141_710_70 and k141_710_71.

Genes: k141_333_13, k141_333_14, k141_2034_2, k141_2647_26, k141_1534_1, k141_102_69, k141_376_2, k141_376_3, k141_1740_4, k141_1740_5, k141_1511_9, k141_2606_155, k141_710_52, k141_710_70, k141_710_71